SRR9274620.asm1 (Gibbons-Lab/2021_microbiome_course_data): Thiamine metabolism
Organism: an organism or community that the file does not name
4 reactions and 3 genes.
The model file names no subsystems; reactions are grouped by the subsystem or pathway that their identifiers have in BiGG, VMH, KEGG or MetaCyc, so a group may be only a fragment of its pathway.

1. Thiamin phosphatase, EC 3.1.3.2
   H2O + Thiamin monophosphate => Phosphate + Thiamin  (cytosol)

2. Thiamine diphosphokinase, EC 2.7.6.2
   ATP + Thiamin => AMP + H+ + Thiamine diphosphate  (cytosol)
   Genes: k141_34_196

3. Thiaminase, EC 3.5.99.2
   H2O + Thiamin => 4-Amino-5-hydroxymethyl-2-methylpyrimidine + 4-Methyl-5-(2-hydroxyethyl)-thiazole + H+  (cytosol)
   Genes: k141_34_382

4. Thiazole synthesis from xylulose
   L-Cysteine + 1-deoxy-D-xylulose + Oxidized ferredoxin + L-Tyrosine => 4-Hydroxy-benzyl alcohol + 4-Methyl-5-(2-hydroxyethyl)-thiazole + CO2 + Reduced ferredoxin + H2O + 2 H+ + Ammonium + Pyruvate  (cytosol)
   Genes: k141_32_105